871665.38 (emmamglass/ProbioticsAndWomensHealth): Alanine, aspartate and glutamate metabolism
Organism: Blautia faecis
14 reactions and 27 genes.
The model file names no subsystems; reactions are grouped by the subsystem or pathway that their identifiers have in BiGG, VMH, KEGG or MetaCyc, so a group may be only a fragment of its pathway.
Identifiers like avc:NCTC10951_01568 are KEGG genes, often of other species, which seem to stand in for this genome's matching genes.

1. L-Alanine:NAD+ oxidoreductase (deaminating) (rxn00278_c), EC 1.4.1.1
   H2O + NAD + L-Alanine ⇌ NADH + NH3 + Pyruvate + H+  (cytosol)
   Genes: avc:NCTC10951_01568

2. ALT (rxn38029_c), EC 2.6.1.2
   2-Oxoglutarate + L-Alanine ⇌ Pyruvate + L-Glutamate  (cytosol)
   Genes: rum:CK1_01550 or lrn:CMV25_06685

3. GOGAT (rxn27889_c), EC 1.4.1.13
   NADP + 2 L-Glutamate ⇌ NADPH + 2-Oxoglutarate + L-Glutamine + H+  (cytosol)
   Genes: clj:CLJU_c37240 or bbay:A4V04_07485 or bhan:CGC63_07450 or rum:CK1_18190 or blab:EYS05_00725

4. Glutamate Dehydrogenase 2 (rxn27887_c), EC 1.4.1.3, 1.4.1.4
   H2O + NADP + L-Glutamate ⇌ NADPH + NH3 + 2-Oxoglutarate + H+  (cytosol)
   Genes: clj:CLJU_c37240 or bbay:A4V04_07485 or mbj:KQ51_01037 or bhan:CGC63_07450 or rum:CK1_18190 or blab:EYS05_00725 or rum:CK1_01540

5. 2-oxoglutarate-glutamate aminotransferase (rxn30355_c), EC 2.6.1.1
   2-Oxoglutarate + L-Aspartate ⇌ L-Glutamate + Oxaloacetate  (cytosol)
   Genes: rum:CK1_24450

6. Glucosamine--Fructose-6-Phosphate Aminotransferase (Isomerizing) (rxn32371_c), EC 2.6.1.16
   L-Glutamine + D-fructose-6-phosphate ⇌ L-Glutamate + D-Glucosamine phosphate  (cytosol)
   Genes: rum:CK1_11840 or rob:CK5_28460 or rto:RTO_15290

7. Glutamate-Ammonia Ligase (rxn19836_c), EC 6.3.1.2
   ATP + NH3 + L-Glutamate → ADP + Phosphate + L-Glutamine + H+  (cytosol)
   Genes: blab:EYS05_10825 or blab:EYS05_00720 or blab:EYS05_00750

8. GLUN (rxn30680_c), EC 3.5.1.2, 3.5.1.38, 6.3.5.4
   H2O + L-Glutamine → NH3 + L-Glutamate  (cytosol)
   Genes: ahz:APS56_06205 or rum:CK1_38970 or rum:CK1_38980 or haxi:HAALTHF_04080n

9. AS (rxn38046_c), EC 6.3.5.4
   H2O + ATP + L-Aspartate + L-Glutamine → PPi + AMP + L-Glutamate + 2 H+ + L-Asparagine  (cytosol)
   Genes: rob:CK5_27480

10. ASNN (rxn30618_c), EC 3.5.1.1, 3.5.1.38
   L-Asparagine + H2O → NH3 + L-Aspartate  (cytosol)
   Genes: csh:Closa_0444

11. ARGSS (rxn27717_c), EC 6.3.4.5
   L-Aspartate + ATP + Citrulline → PPi + AMP + 2 H+ + L-Argininosuccinate  (cytosol)
   Genes: rob:CK5_33220

12. 2-(Nomega-L-arginino)succinate arginine-lyase (fumarate-forming) (rxn27716_c), EC 4.3.2.1
   L-Argininosuccinate ⇌ L-Arginine + Fumarate  (cytosol)
   Genes: rum:CK1_17860

13. L-ASPARTATE-OXIDASE-RXN (rxn32053_c), EC 1.4.3.16, 1.4.3.2
   H2O + O2 + L-Aspartate → NH3 + H2O2 + Oxaloacetate  (cytosol)
   Genes: ere:EUBREC_1034

14. L-Aspartate:ammonia ligase (AMP-forming) (rxn00340_c), EC 6.3.1.1, 6.3.5.4
   ATP + NH3 + L-Aspartate → PPi + AMP + 2 H+ + L-Asparagine  (cytosol)
   Genes: rob:CK5_17230

Genes: rum:CK1_17860, rob:CK5_33220, ahz:APS56_06205, rum:CK1_38970, rum:CK1_38980, haxi:HAALTHF_04080n, clj:CLJU_c37240, bbay:A4V04_07485, bhan:CGC63_07450, rum:CK1_18190, blab:EYS05_00725, mbj:KQ51_01037, rum:CK1_01540, rum:CK1_11840, rob:CK5_28460, rto:RTO_15290, ere:EUBREC_1034, rum:CK1_24450, csh:Closa_0444, blab:EYS05_10825, blab:EYS05_00720, blab:EYS05_00750, avc:NCTC10951_01568, rum:CK1_01550, lrn:CMV25_06685, rob:CK5_17230, rob:CK5_27480